# Cardiolipin Biosynthesis CL(i-14:0/21:0/24:0/a-25:0) (SMP0339571)

Organism: Mus musculus
Category: Metabolite Pathway / Metabolic

## Reactions among these elements
1. Dihydroxyacetone phosphate + NADH => Glycerol 3-phosphate + NAD; enzyme: Glycerol-3-phosphate dehydrogenase [NAD(+)], cytoplasmic (Gpd1)
2. Isotetradecanoyl-CoA + Glycerol 3-phosphate => Coenzyme A + LysoPA(i-14:0/0:0); enzyme: Glycerol-3-phosphate acyltransferase

## Proteins
Glycerol-3-phosphate dehydrogenase [NAD(+)], cytoplasmic (Gpd1, P13707); Glycerol-3-phosphate dehydrogenase [NAD(+)], cytoplasmic (Gpd1, Q5DTS5); 1-Acyl-sn-glycerol-3-phosphate acyltransferase epsilon (Agpat5, Q9D1E8); 1-acyl-sn-glycerol-3-phosphate acyltransferase epsilon (Agpat5, Q8CGN6); Phosphatidate cytidylyltransferase 2 (Cds2, Q99L43); Phosphatidate cytidylyltransferase 2 (Cds2, Q6NSU1); CDP-diacylglycerol--glycerol-3-phosphate 3-phosphatidyltransferase, mitochondrial (Pgs1, Q8BHF7); CDP-diacylglycerol--glycerol-3-phosphate 3-phosphatidyltransferase, mitochondrial (Pgs1, Q8R4R7); Phosphatidylglycerophosphatase and protein-tyrosine phosphatase 1 (Ptpmt1, Q66GT5); Phosphatidylglycerophosphatase and protein-tyrosine phosphatase 1 (Ptpmt1, Q9D622); Glycerol-3-phosphate acyltransferase; Cardiolipin synthase

## Genes in the diagram
Gpam, Crls1

## Metabolites
Coenzyme A; Cytidine monophosphate; Cytidine triphosphate; Dihydroxyacetone phosphate; Glycerol 3-phosphate; Heneicosanoyl-CoA; Hydrogen Ion; Isotetradecanoyl-CoA; LysoPA(i-14:0/0:0); NAD; NADH; PG(16:0/16:0); Phosphate; Pyrophosphate; Water

## Summary
Cardiolipin (CL) is an important component of the inner mitochondrial membrane where it constitutes about 20% of the total lipid composition. It is essential for the optimal function of numerous enzymes that are involved in mitochondrial energy metabolism (Wikipedia). Cardiolipin biosynthesis occurs mainly in the mitochondria, but there also exists an alternative synthesis route for CDP-diacylglycerol that takes place in the endoplasmic reticulum. This second route may supplement this pathway. All membrane-localized enzymes are coloured dark green in the image. First, dihydroxyacetone phosphate (or glycerone phosphate) from glycolysis is used by the cytosolic enzyme glycerol-3-phosphate dehydrogenase [NAD(+)] to synthesize sn-glycerol 3-phosphate. Second, the mitochondrial outer membrane enzyme glycerol-3-phosphate acyltransferase esterifies an acyl-group to the sn-1 position of sn-glycerol 3-phosphate to form 1-acyl-sn-glycerol 3-phosphate (lysophosphatidic acid or LPA). Third, the enzyme 1-acyl-sn-glycerol-3-phosphate acyltransferase converts LPA into phosphatidic acid (PA or 1,2-diacyl-sn-glycerol 3-phosphate) by esterifying an acyl-group to the sn-2 position of the glycerol backbone. PA is then transferred to the inner mitochondrial membrane to continue cardiolipin synthesis. Fourth, magnesium-dependent phosphatidate cytidylyltransferase catalyzes the conversion of PA into CDP-diacylglycerol. Fifth, CDP-diacylglycerol--glycerol-3-phosphate 3-phosphatidyltransferase synthesizes phosphatidylglycerophosphate (PGP). Sixth, phosphatidylglycerophosphatase and protein-tyrosine phosphatase dephosphorylates PGP to form phosphatidylglycerol (PG). Last, cardiolipin synthase catalyzes the synthesis of cardiolipin by transferring a phosphatidyl group from a second CDP-diacylglycerol to PG. It requires a divalent metal cation cofactor.

## References
PMID 3027100, PMID 3755721, PMID 3015943, PMID 1721057, PMID 16682971, PMID 16141072